# Cardiolipin Biosynthesis CL(18:4(6Z,9Z,12Z,15Z)/16:0/18:2(9Z,12Z)/22:5(4Z,7Z,10Z,13Z,16Z)) (SMP0659660)

Organism: Rattus norvegicus
Category: Metabolite Pathway / Metabolic

## Description
Cardiolipin (CL) is an important component of the inner mitochondrial membrane where it constitutes about 20% of the total lipid composition. It is essential for the optimal function of numerous enzymes that are involved in mitochondrial energy metabolism (Wikipedia). Cardiolipin biosynthesis occurs mainly in the mitochondria, but there also exists an alternative synthesis route for CDP-diacylglycerol that takes place in the endoplasmic reticulum. This second route may supplement this pathway. All membrane-localized enzymes are coloured dark green in the image. First, dihydroxyacetone phosphate (or glycerone phosphate) from glycolysis is used by the cytosolic enzyme glycerol-3-phosphate dehydrogenase [NAD(+)] to synthesize sn-glycerol 3-phosphate. Second, the mitochondrial outer membrane enzyme glycerol-3-phosphate acyltransferase esterifies an acyl-group to the sn-1 position of sn-glycerol 3-phosphate to form 1-acyl-sn-glycerol 3-phosphate (lysophosphatidic acid or LPA). Third, the enzyme 1-acyl-sn-glycerol-3-phosphate acyltransferase converts LPA into phosphatidic acid (PA or 1,2-diacyl-sn-glycerol 3-phosphate) by esterifying an acyl-group to the sn-2 position of the glycerol backbone. PA is then transferred to the inner mitochondrial membrane to continue cardiolipin synthesis. Fourth, magnesium-dependent phosphatidate cytidylyltransferase catalyzes the conversion of PA into CDP-diacylglycerol. Fifth, CDP-diacylglycerol--glycerol-3-phosphate 3-phosphatidyltransferase synthesizes phosphatidylglycerophosphate (PGP). Sixth, phosphatidylglycerophosphatase and protein-tyrosine phosphatase dephosphorylates PGP to form phosphatidylglycerol (PG). Last, cardiolipin synthase catalyzes the synthesis of cardiolipin by transferring a phosphatidyl group from a second CDP-diacylglycerol to PG. It requires a divalent metal cation cofactor.

## References
PMID 15057822, PMID 22673903, PMID 15489334, PMID 15632090